Pathway: Carbon metabolism - Hymenobacter volaticus
KEGG pathway hvl01200
Organism: Hymenobacter volaticus (Prokaryotes > Bacteria > Bacteroidota > Hymenobacter)
The steps and any description are KEGG's general ones. This genome's genes are matched to them by orthology.
Class: Pathway map

[Glycolysis (Embden-Meyerhof pathway), glucose => pyruvate (module M00001, complete in this genome)]
1. alpha-D-Glucose => alpha-D-Glucose 6-phosphate. ATP + alpha-D-Glucose <=> ADP + alpha-D-Glucose 6-phosphate (R01786, EC 2.7.1.2). Catalysed by glucokinase: MUN86_24120.
2. alpha-D-Glucose 6-phosphate <=> D-Fructose 6-phosphate (R13199, EC 5.3.1.9). Catalysed by transaldolase / glucose-6-phosphate isomerase: MUN86_06845.
3. D-Fructose 6-phosphate => D-Fructose 1,6-bisphosphate. ATP + D-Fructose 6-phosphate <=> ADP + D-Fructose 1,6-bisphosphate (R00756, EC 2.7.1.11). Catalysed by 6-phosphofructokinase 2: MUN86_03305.
4. D-Fructose 1,6-bisphosphate <=> Glycerone phosphate + D-Glyceraldehyde 3-phosphate (R01068, EC 4.1.2.13). Catalysed by fructose-bisphosphate aldolase, class II: fbaA (MUN86_03830).
5. Glycerone phosphate <=> D-Glyceraldehyde 3-phosphate. D-Glyceraldehyde 3-phosphate <=> Glycerone phosphate (R01015, EC 5.3.1.1). Catalysed by triosephosphate isomerase (TIM): tpiA (MUN86_02285).
6. D-Glyceraldehyde 3-phosphate <=> 3-Phospho-D-glyceroyl phosphate. D-Glyceraldehyde 3-phosphate + Orthophosphate + NAD+ <=> 3-Phospho-D-glyceroyl phosphate + NADH + H+ (R01061, EC 1.2.1.12). Catalysed by glyceraldehyde 3-phosphate dehydrogenase (phosphorylating): gap (MUN86_13460), MUN86_29230.
7. 3-Phospho-D-glyceroyl phosphate <=> 3-Phospho-D-glycerate. ATP + 3-Phospho-D-glycerate <=> ADP + 3-Phospho-D-glyceroyl phosphate (R01512, EC 2.7.2.3). Catalysed by phosphoglycerate kinase: MUN86_07055.
8. 3-Phospho-D-glycerate <=> 2-Phospho-D-glycerate. 2-Phospho-D-glycerate <=> 3-Phospho-D-glycerate (R01518, EC 5.4.2.12). Catalysed by 2,3-bisphosphoglycerate-independent phosphoglycerate mutase: gpmI (MUN86_22340).
9. 2-Phospho-D-glycerate <=> Phosphoenolpyruvate. 2-Phospho-D-glycerate <=> Phosphoenolpyruvate + H2O (R00658, EC 4.2.1.11). Catalysed by enolase 1/2/3: eno (MUN86_19215).
10. Phosphoenolpyruvate => Pyruvate. ATP + Pyruvate <=> ADP + Phosphoenolpyruvate (R00200, EC 2.7.1.40). Catalysed by pyruvate kinase: pyk (MUN86_04345).

[Citrate cycle, first carbon oxidation, oxaloacetate => 2-oxoglutarate (module M00010, complete in this genome)]
1. Oxaloacetate + Acetyl-CoA <=> Citrate. Citrate + CoA <=> Acetyl-CoA + H2O + Oxaloacetate (R00351, EC 2.3.3.1). Catalysed by citrate synthase: MUN86_10695.
2. Citrate => Isocitrate. Citrate <=> cis-Aconitate + H2O (R01325, EC 4.2.1.3). Catalysed by aconitate hydratase: MUN86_06560. Then: Isocitrate <=> cis-Aconitate + H2O (R01900, EC 4.2.1.3). Catalysed by aconitate hydratase: MUN86_06560. Alternatively: Citrate <=> Isocitrate (R01324, EC 4.2.1.3). Catalysed by aconitate hydratase: MUN86_06560.
3. Isocitrate => 2-Oxoglutarate. Isocitrate + NADP+ <=> Oxalosuccinate + NADPH + H+ (R01899, EC 1.1.1.42). Catalysed by isocitrate dehydrogenase: icd (MUN86_03460), MUN86_23585. Then: Oxalosuccinate <=> 2-Oxoglutarate + CO2 (R00268, EC 1.1.1.42). Catalysed by isocitrate dehydrogenase: icd, MUN86_23585. Alternatively: Isocitrate + NADP+ <=> 2-Oxoglutarate + CO2 + NADPH + H+ (R00267, EC 1.1.1.42). Catalysed by isocitrate dehydrogenase: icd, MUN86_23585. Alternatively: Isocitrate + NAD+ <=> 2-Oxoglutarate + CO2 + NADH + H+ (R00709, EC 1.1.1.41). Catalysed by isocitrate dehydrogenase (NAD+): MUN86_21740.

[Glycine cleavage system (module M00621, complete in this genome)]
1. Glycine + Lipoylprotein <=> [Protein]-S8-aminomethyldihydrolipoyllysine + CO2 (R03425, EC 1.4.4.2). Catalysed by glycine cleavage system P protein (glycine dehydrogenase): gcvP (MUN86_00855).
2. [Protein]-S8-aminomethyldihydrolipoyllysine + Tetrahydrofolate <=> Dihydrolipoylprotein + 5,10-Methylenetetrahydrofolate + Ammonia (R04125, EC 2.1.2.10). Catalysed by glycine cleavage system T protein (aminomethyltransferase): gcvT (MUN86_17235).
3. Dihydrolipoylprotein => Lipoylprotein. Dihydrolipoylprotein + NAD+ <=> Lipoylprotein + NADH + H+ (R03815, EC 1.8.1.4). Catalysed by dihydrolipoyl dehydrogenase: lpdA (MUN86_00980), lpdA (MUN86_05975).
4. From the substrate of step 2: Glycine + Tetrahydrofolate => Ammonia + 5,10-Methylenetetrahydrofolate. Glycine + Tetrahydrofolate + NAD+ <=> 5,10-Methylenetetrahydrofolate + Ammonia + CO2 + NADH + H+ (R01221, EC 1.4.1.27). Catalysed by glycine cleavage system P protein (glycine dehydrogenase): gcvP; dihydrolipoyl dehydrogenase: lpdA; glycine cleavage system T protein (aminomethyltransferase): gcvT; glycine cleavage system H protein: gcvH (MUN86_20585).

[Cysteine biosynthesis, serine => cysteine (module M00021, complete in this genome)]
1. L-Serine => O-Acetyl-L-serine. L-Serine + Acetyl-CoA <=> O-Acetyl-L-serine + CoA (R00586, EC 2.3.1.30). Catalysed by serine O-acetyltransferase: MUN86_04670.
2. O-Acetyl-L-serine + Hydrogen sulfide => L-Cysteine. O-Acetyl-L-serine + Hydrogen sulfide <=> L-Cysteine + Acetate (R00897, EC 2.5.1.47). Catalysed by cysteine synthase: MUN86_14345.

[Phosphate acetyltransferase-acetate kinase pathway, acetyl-CoA => acetate (module M00579, complete in this genome)]
1. Acetyl-CoA <=> Acetyl phosphate. Acetyl-CoA + Orthophosphate <=> CoA + Acetyl phosphate (R00230, EC 2.3.1.8). Catalysed by phosphate acetyltransferase: pta (MUN86_22205).
2. Acetyl phosphate <=> Acetate. ATP + Acetate <=> ADP + Acetyl phosphate (R00315, EC 2.7.2.1). Catalysed by acetate kinase: MUN86_22210.

[Reductive pentose phosphate cycle (Calvin cycle) (module M00165, partly present)]
1. CO2 + D-Ribulose 1,5-bisphosphate => 3-Phospho-D-glycerate. Reaction R00024. No gene is listed for this step.
2. 3-Phospho-D-glycerate <=> 3-Phospho-D-glyceroyl phosphate. Reaction R01512 (MUN86_07055), as in step 7 of module M00001.
3. 3-Phospho-D-glyceroyl phosphate <=> D-Glyceraldehyde 3-phosphate. Reaction R01061 (gap, MUN86_29230), as in step 6 of module M00001.
4. D-Glyceraldehyde 3-phosphate <=> Glycerone phosphate. Reaction R01015 (tpiA), as in step 5 of module M00001.
5. D-Glyceraldehyde 3-phosphate + Glycerone phosphate <=> D-Fructose 1,6-bisphosphate. Reaction R01068 (fbaA), as in step 4 of module M00001.
6. D-Fructose 1,6-bisphosphate => D-Fructose 6-phosphate. D-Fructose 1,6-bisphosphate + H2O <=> D-Fructose 6-phosphate + Orthophosphate (R00762, EC 3.1.3.11). Catalysed by fructose-1,6-bisphosphatase I: fbp (MUN86_09925).
7. D-Fructose 6-phosphate + D-Glyceraldehyde 3-phosphate <=> D-Erythrose 4-phosphate + D-Xylulose 5-phosphate (R01067, EC 2.2.1.1). Catalysed by transketolase: tkt (MUN86_06850), MUN86_13925, MUN86_13940.
8. D-Erythrose 4-phosphate + Glycerone phosphate => Sedoheptulose 1,7-bisphosphate. Sedoheptulose 1,7-bisphosphate <=> Glycerone phosphate + D-Erythrose 4-phosphate (R01829, EC 4.1.2.13). Catalysed by fructose-bisphosphate aldolase, class II: fbaA.
9. From the product of step 7: D-Erythrose 4-phosphate + D-Fructose 6-phosphate <=> Sedoheptulose 7-phosphate + D-Glyceraldehyde 3-phosphate. Sedoheptulose 7-phosphate + D-Glyceraldehyde 3-phosphate <=> D-Erythrose 4-phosphate + D-Fructose 6-phosphate (R08575, EC 2.2.1.2). Catalysed by transaldolase: fsa (MUN86_08575); transaldolase / glucose-6-phosphate isomerase: MUN86_06845.
10. From the product of step 8: Sedoheptulose 1,7-bisphosphate => Sedoheptulose 7-phosphate. Reaction R01845. No gene is listed for this step.
11. Sedoheptulose 7-phosphate + D-Glyceraldehyde 3-phosphate <=> D-Ribose 5-phosphate + D-Xylulose 5-phosphate (R01641, EC 2.2.1.1). Catalysed by transketolase: tkt, MUN86_13925, MUN86_13940.
12. D-Ribose 5-phosphate <=> D-Ribulose 5-phosphate (R01056, EC 5.3.1.6). Catalysed by ribose 5-phosphate isomerase A: rpiA (MUN86_14640); ribose 5-phosphate isomerase B: rpiB (MUN86_22705).
13. From the product of step 11: D-Xylulose 5-phosphate <=> D-Ribulose 5-phosphate. Reaction R01529. No gene is listed for this step.
14. D-Ribulose 5-phosphate => D-Ribulose 1,5-bisphosphate. Reaction R01523. No gene is listed for this step.

[Citrate cycle (TCA cycle, Krebs cycle) (module M00009, partly present)]
1. Acetyl-CoA + Oxaloacetate <=> Citrate. Reaction R00351 (MUN86_10695), as in step 1 of module M00010.
2. Citrate => Isocitrate. Reaction R01325 (MUN86_06560), as in step 2 of module M00010. Then: Reaction R01900 (MUN86_06560), as in step 2 of module M00010. Alternatively: Reaction R01324 (MUN86_06560), as in step 2 of module M00010.
3. Isocitrate => 2-Oxoglutarate. Reaction R01899 (icd, MUN86_23585), as in step 3 of module M00010. Then: Reaction R00268 (icd, MUN86_23585), as in step 3 of module M00010. Alternatively: Reaction R00267 (icd, MUN86_23585), as in step 3 of module M00010. Alternatively: Reaction R00709 (MUN86_21740), as in step 3 of module M00010.
4. 2-Oxoglutarate + Enzyme N6-(lipoyl)lysine => [Dihydrolipoyllysine-residue succinyltransferase] S-succinyldihydrolipoyllysine. Reaction R00621 then R03316 or R01700. No gene is listed for this step.
5. [Dihydrolipoyllysine-residue succinyltransferase] S-succinyldihydrolipoyllysine => Succinyl-CoA + Enzyme N6-(dihydrolipoyl)lysine. Succinyl-CoA + Enzyme N6-(dihydrolipoyl)lysine <=> CoA + [Dihydrolipoyllysine-residue succinyltransferase] S-succinyldihydrolipoyllysine (R02570, EC 2.3.1.61). Catalysed by 2-oxoglutarate dehydrogenase E2 component (dihydrolipoamide succinyltransferase): odhB (MUN86_00925), MUN86_08025.
6. Enzyme N6-(dihydrolipoyl)lysine => Enzyme N6-(lipoyl)lysine. Enzyme N6-(dihydrolipoyl)lysine + NAD+ <=> Enzyme N6-(lipoyl)lysine + NADH + H+ (R07618, EC 1.8.1.4). Catalysed by dihydrolipoyl dehydrogenase: lpdA.
7. Succinyl-CoA <=> Succinate. ATP + Succinate + CoA <=> ADP + Orthophosphate + Succinyl-CoA (R00405, EC 6.2.1.5). Catalysed by succinyl-CoA synthetase alpha subunit: sucD (MUN86_03630); succinyl-CoA synthetase beta subunit: sucC (MUN86_06980).
8. Succinate <=> Fumarate. Quinone + Succinate <=> Hydroquinone + Fumarate (R02164, EC 1.3.5.1). Catalysed by succinate dehydrogenase iron-sulfur subunit: MUN86_06500; succinate dehydrogenase cytochrome b subunit: MUN86_06510, MUN86_28575.
9. Fumarate <=> (S)-Malate. (S)-Malate <=> Fumarate + H2O (R01082, EC 4.2.1.2). Catalysed by fumarate hydratase, class II: fumC (MUN86_22495).
10. (S)-Malate => Oxaloacetate. (S)-Malate + NAD+ <=> Oxaloacetate + NADH + H+ (R00342, EC 1.1.1.37). Catalysed by malate dehydrogenase: mdh (MUN86_05035). Alternatively: (S)-Malate + Quinone <=> Oxaloacetate + Hydroquinone (R00361, EC 1.1.5.4). Catalysed by malate dehydrogenase (quinone): MUN86_07395.

[Pentose phosphate pathway (Pentose phosphate cycle) (module M00004, partly present)]
1. beta-D-Glucose 6-phosphate => D-Glucono-1,5-lactone 6-phosphate. beta-D-Glucose 6-phosphate + NADP+ <=> D-Glucono-1,5-lactone 6-phosphate + NADPH + H+ (R02736, EC 1.1.1.363, 1.1.1.49). Catalysed by glucose-6-phosphate 1-dehydrogenase: zwf (MUN86_14630). Alternatively: beta-D-Glucose 6-phosphate + NAD+ <=> D-Glucono-1,5-lactone 6-phosphate + NADH + H+ (R10907, EC 1.1.1.363). Catalysed by glucose-6-phosphate 1-dehydrogenase: zwf.
2. D-Glucono-1,5-lactone 6-phosphate => 6-Phospho-D-gluconate. D-Glucono-1,5-lactone 6-phosphate + H2O <=> 6-Phospho-D-gluconate (R02035, EC 3.1.1.31). Catalysed by 6-phosphogluconolactonase: pgl (MUN86_14635); 6-phosphogluconolactonase: MUN86_12490.
3. 6-Phospho-D-gluconate => D-Ribulose 5-phosphate. Reaction R01528 or R10221. No gene is listed for this step.
4. D-Ribulose 5-phosphate <=> D-Xylulose 5-phosphate. Reaction R01529. No gene is listed for this step.
5. From the product of step 3: D-Ribulose 5-phosphate <=> D-Ribose 5-phosphate. Reaction R01056 (rpiA, rpiB), as in step 12 of module M00165.
6. D-Ribose 5-phosphate + D-Xylulose 5-phosphate <=> Sedoheptulose 7-phosphate + D-Glyceraldehyde 3-phosphate. Reaction R01641 (tkt, MUN86_13925, MUN86_13940), as in step 11 of module M00165.
7. Sedoheptulose 7-phosphate + D-Glyceraldehyde 3-phosphate <=> D-Erythrose 4-phosphate + D-Fructose 6-phosphate. Reaction R08575 (fsa, MUN86_06845), as in step 9 of module M00165.
8. D-Erythrose 4-phosphate + D-Xylulose 5-phosphate <=> D-Fructose 6-phosphate + D-Glyceraldehyde 3-phosphate. Reaction R01067 (tkt, MUN86_13925, MUN86_13940), as in step 7 of module M00165.
9. D-Fructose 6-phosphate <=> alpha-D-Glucose 6-phosphate. Reaction R13199 (MUN86_06845), as in step 2 of module M00001.
10. alpha-D-Glucose 6-phosphate <=> beta-D-Glucose 6-phosphate (R02739, EC 5.3.1.9). Catalysed by transaldolase / glucose-6-phosphate isomerase: MUN86_06845.

[Semi-phosphorylative Entner-Doudoroff pathway, gluconate => glycerate-3P (module M00308, partly present)]
1. D-Gluconic acid => 2-Dehydro-3-deoxy-D-gluconate. Reaction R01538. No gene is listed for this step.
2. 2-Dehydro-3-deoxy-D-gluconate => 2-Dehydro-3-deoxy-6-phospho-D-gluconate. ATP + 2-Dehydro-3-deoxy-D-gluconate <=> ADP + 2-Dehydro-3-deoxy-6-phospho-D-gluconate (R01541, EC 2.7.1.45). Catalysed by 2-dehydro-3-deoxygluconokinase: MUN86_07490.
3. 2-Dehydro-3-deoxy-6-phospho-D-gluconate <=> D-Glyceraldehyde 3-phosphate + Pyruvate (R05605, EC 4.1.2.14). Catalysed by 2-dehydro-3-deoxyphosphogluconate aldolase / (4S)-4-hydroxy-2-oxoglutarate aldolase: MUN86_07495, MUN86_23680.
4. D-Glyceraldehyde 3-phosphate <=> 3-Phospho-D-glyceroyl phosphate. Reaction R01061 (gap, MUN86_29230), as in step 6 of module M00001.
5. 3-Phospho-D-glyceroyl phosphate <=> 3-Phospho-D-glycerate. Reaction R01512 (MUN86_07055), as in step 7 of module M00001.

[Serine biosynthesis, glycerate-3P => serine (module M00020, partly present)]
1. 3-Phospho-D-glycerate => 3-Phosphonooxypyruvate. 3-Phospho-D-glycerate + NAD+ <=> 3-Phosphonooxypyruvate + NADH + H+ (R01513, EC 1.1.1.95). Catalysed by D-3-phosphoglycerate dehydrogenase / 2-oxoglutarate reductase: serA (MUN86_16660).
2. 3-Phosphonooxypyruvate => O-Phospho-L-serine. O-Phospho-L-serine + 2-Oxoglutarate <=> 3-Phosphonooxypyruvate + L-Glutamate (R04173, EC 2.6.1.52). Catalysed by phosphoserine aminotransferase: MUN86_07920.
3. O-Phospho-L-serine => L-Serine. Reaction R00582. No gene is listed for this step.

[Further reactions]
* Acetyl-CoA => Malonyl-CoA. ATP + Acetyl-CoA + HCO3- <=> ADP + Orthophosphate + Malonyl-CoA (R00742, EC 6.4.1.2). Catalysed by acetyl-CoA carboxylase, biotin carboxylase subunit: accC (MUN86_09520), accC (MUN86_11145); acetyl-CoA carboxylase carboxyl transferase subunit alpha: MUN86_12775; acetyl-CoA carboxylase carboxyl transferase subunit beta: accD (MUN86_18110); acetyl-CoA carboxylase biotin carboxyl carrier protein: accB (MUN86_09525).
* Propanoyl-CoA => (S)-Methylmalonyl-CoA. ATP + Propanoyl-CoA + HCO3- <=> ADP + Orthophosphate + (S)-Methylmalonyl-CoA (R01859, EC 6.4.1.3). Catalysed by propionyl-CoA carboxylase beta subunit: MUN86_05375.
* (R)-Methylmalonyl-CoA <=> Succinyl-CoA (R00833, EC 5.4.99.2). Catalysed by methylmalonyl-CoA mutase: MUN86_17435, scpA (MUN86_17440).
* Acetoacetyl-CoA <=> Acetyl-CoA. 2 Acetyl-CoA <=> CoA + Acetoacetyl-CoA (R00238, EC 2.3.1.9). Catalysed by acetyl-CoA C-acetyltransferase: MUN86_09325.
* Pyruvate => Oxaloacetate. ATP + Pyruvate + HCO3- <=> ADP + Orthophosphate + Oxaloacetate (R00344, EC 6.4.1.1). Catalysed by pyruvate carboxylase: MUN86_08300.
* Hydrogen peroxide => Oxygen. 2 Hydrogen peroxide <=> Oxygen + 2 H2O (R00009, EC 1.11.1.6). Catalysed by catalase: MUN86_28890.
* Glycine => L-Serine. 5,10-Methylenetetrahydrofolate + Glycine + H2O <=> Tetrahydrofolate + L-Serine (R00945, EC 2.1.2.1). Catalysed by glycine hydroxymethyltransferase: MUN86_22695.
* 10-Formyltetrahydrofolate => 5,10-Methenyltetrahydrofolate. 5,10-Methenyltetrahydrofolate + H2O <=> 10-Formyltetrahydrofolate + H+ (R01655, EC 3.5.4.9). Catalysed by methylenetetrahydrofolate dehydrogenase (NADP+) / methenyltetrahydrofolate cyclohydrolase: MUN86_10670.
* 5,10-Methenyltetrahydrofolate => 5,10-Methylenetetrahydrofolate. 5,10-Methylenetetrahydrofolate + NADP+ <=> 5,10-Methenyltetrahydrofolate + NADPH (R01220, EC 1.5.1.5). Catalysed by methylenetetrahydrofolate dehydrogenase (NADP+) / methenyltetrahydrofolate cyclohydrolase: MUN86_10670.
* 5,10-Methylenetetrahydrofolate => 5-Methyltetrahydrofolate. 5-Methyltetrahydrofolate + NAD+ <=> 5,10-Methylenetetrahydrofolate + NADH + H+ (R07168, EC 1.5.1.54). Catalysed by methylenetetrahydrofolate reductase (NADH): metF (MUN86_00010).
* Propanoyl-CoA => Propenoyl-CoA. Electron-transferring flavoprotein + Propanoyl-CoA <=> Reduced electron-transferring flavoprotein + Propenoyl-CoA (R04432, EC 1.3.8.1). Catalysed by butyryl-CoA dehydrogenase: MUN86_19915.
* Oxaloacetate => Phosphoenolpyruvate. ATP + Oxaloacetate <=> ADP + Phosphoenolpyruvate + CO2 (R00341, EC 4.1.1.49). Catalysed by phosphoenolpyruvate carboxykinase (ATP): pckA (MUN86_12730).
* (S)-Malate <=> Pyruvate + CO2. (S)-Malate + NADP+ <=> Pyruvate + CO2 + NADPH + H+ (R00216, EC 1.1.1.40). Catalysed by malate dehydrogenase (oxaloacetate-decarboxylating)(NADP+): MUN86_20600.
* (Z)-But-2-ene-1,2,3-tricarboxylate <=> (2S,3R)-3-Hydroxybutane-1,2,3-tricarboxylate. (2S,3R)-3-Hydroxybutane-1,2,3-tricarboxylate <=> (Z)-But-2-ene-1,2,3-tricarboxylate + H2O (R04425, EC 4.2.1.99). Catalysed by aconitate hydratase A / 2-methylisocitrate dehydratase: MUN86_06560.
* Pyruvate => Acetyl-CoA. Pyruvate + CoA + NAD+ <=> Acetyl-CoA + CO2 + NADH + H+ (R00209, EC 1.2.1.104). Catalysed by pyruvate dehydrogenase E1 component subunit alpha: pdhA (MUN86_22980); pyruvate dehydrogenase E1 component subunit beta: MUN86_09190; dihydrolipoyl dehydrogenase: lpdA; pyruvate dehydrogenase E2 component (dihydrolipoyllysine-residue acetyltransferase): MUN86_15720.
* Butanoyl-CoA => Crotonoyl-CoA. Butanoyl-CoA + FAD <=> FADH2 + Crotonoyl-CoA (R01175, EC 1.3.8.1). Catalysed by butyryl-CoA dehydrogenase: MUN86_19915.
* (S)-3-Hydroxybutanoyl-CoA <=> Acetoacetyl-CoA. (S)-3-Hydroxybutanoyl-CoA + NADP+ <=> Acetoacetyl-CoA + NADPH + H+ (R01976, EC 1.1.1.157). Catalysed by 3-hydroxybutyryl-CoA dehydrogenase: MUN86_04575, MUN86_10740, MUN86_23105.
* D-Glyceraldehyde 3-phosphate => 3-Phospho-D-glycerate. D-Glyceraldehyde 3-phosphate + NADP+ + H2O <=> 3-Phospho-D-glycerate + NADPH + H+ (R01058, EC 1.2.1.9). Catalysed by glyceraldehyde-3-phosphate dehydrogenase (NADP+): MUN86_27870.
* 2-Oxoglutarate => Succinyl-CoA. 2-Oxoglutarate + CoA + NAD+ <=> Succinyl-CoA + CO2 + NADH + H+ (R08549, EC 1.2.1.105). Catalysed by dihydrolipoyl dehydrogenase: lpdA; 2-oxoglutarate dehydrogenase E2 component (dihydrolipoamide succinyltransferase): odhB, MUN86_08025.
* alpha-D-Glucose 6-phosphate <=> beta-D-Fructose 6-phosphate (R02740, EC 5.3.1.9). Catalysed by transaldolase / glucose-6-phosphate isomerase: MUN86_06845.
* L-Serine => Ammonia + Pyruvate. L-Serine <=> Pyruvate + Ammonia (R00220, EC 4.3.1.17, 4.3.1.19). Catalysed by L-serine dehydratase: sdaAA (MUN86_01685), sdaAB (MUN86_11945); threonine dehydratase: ilvA (MUN86_05265).
* D-Gluconic acid => 6-Phospho-D-gluconate. ATP + D-Gluconic acid <=> ADP + 6-Phospho-D-gluconate (R01737, EC 2.7.1.12). Catalysed by gluconokinase: MUN86_13360.
* Links beta-D-Glucose and D-Glucono-1,5-lactone. beta-D-Glucose + NAD+ <=> D-Glucono-1,5-lactone + NADH + H+ (R01520, EC 1.1.1.47). Catalysed by glucose 1-dehydrogenase: MUN86_14415.
* D-Glucono-1,5-lactone => D-Gluconic acid. D-Glucono-1,5-lactone + H2O <=> D-Gluconic acid (R01519, EC 3.1.1.17). Catalysed by gluconolactonase: MUN86_21155, MUN86_30695.
* Links beta-D-Glucose and D-Glucono-1,5-lactone. beta-D-Glucose + NADP+ <=> D-Glucono-1,5-lactone + NADPH + H+ (R01521, EC 1.1.1.47). Catalysed by glucose 1-dehydrogenase: MUN86_14415.

[Modules complete in this genome]
* Cysteine biosynthesis, serine => cysteine (M00021)
* Citrate cycle, first carbon oxidation, oxaloacetate => 2-oxoglutarate (M00010)
* Glycolysis, core module involving three-carbon compounds (M00002)
* Glycolysis (Embden-Meyerhof pathway), glucose => pyruvate (M00001)
* Glycine cleavage system (M00621)
* Phosphate acetyltransferase-acetate kinase pathway, acetyl-CoA => acetate (M00579)
* Pyruvate oxidation, pyruvate => acetyl-CoA (M00307)
